4-hydroxybenzoate biosynthesis III (plants) in Stanieria cyanosphaera
Subsystem of Stanieria-Cyanosphaera (paromita98/RECONSTRUCTION-OF-GENOME-SCALE-METABOLIC-MODEL), a genome-scale metabolic model of Stanieria cyanosphaera. It holds 44 reactions and 2 genes.

1. Succinyl-CoA:acetyl-CoA C-acyltransferase (rxn00598_c0), EC 2.3.1.9, 2.3.1.16
   CoA + 3-Oxoadipyl-CoA -> Acetyl-CoA + Succinyl-CoA  (cytosol)
   KEGG R00829; MetaNetX MNXR94967

2. acetyl-CoA:propanoyl-CoA 2-C-acetyltransferase (rxn00676_c0), EC 2.3.1.9, 2.3.1.16
   Acetyl-CoA + Propionyl-CoA <-> CoA + 2-Methylacetoacetyl-CoA  (cytosol)
   KEGG R00927; MetaNetX MNXR95195

3. butanoyl-CoA:acetyl-CoA C-butanoyltransferase (rxn00874_c0), EC 2.3.1.9, 2.3.1.16
   Acetyl-CoA + Butyryl-CoA <-> CoA + 3-Oxohexanoyl-CoA  (cytosol)
   KEGG R01177; MetaNetX MNXR95196

4. (S)-Hydroxyhexanoyl-CoA:NAD+ oxidoreductase (rxn03249_c0), EC 1.1.1.35
   NAD + (S)-Hydroxyhexanoyl-CoA <-> H+ + NADH + 3-Oxohexanoyl-CoA  (cytosol)
   KEGG R04748; MetaNetX MNXR100543

5. Octanoyl-CoA:acetyl-CoA C-acyltransferase (rxn02680_c0), EC 2.3.1.9, 2.3.1.16
   Acetyl-CoA + Octanoyl-CoA <-> CoA + 3-Oxodecanoyl-CoA  (cytosol)
   KEGG R03778; MetaNetX MNXR95198

6. (S)-Hydroxydecanoyl-CoA:NAD+ oxidoreductase (rxn03244_c0), EC 1.1.1.35
   NAD + (S)-Hydroxydecanoyl-CoA <-> H+ + NADH + 3-Oxodecanoyl-CoA  (cytosol)
   KEGG R04743; MetaNetX MNXR100545

7. myristoyl-CoA:acetylCoA C-myristoyltransferase (rxn02804_c0), EC 2.3.1.9, 2.3.1.16
   Acetyl-CoA + Myristoyl-CoA <-> CoA + 3-Oxopalmitoyl-CoA  (cytosol)
   KEGG R03991; MetaNetX MNXR95203

8. (S)-3-Hydroxyhexadecanoyl-CoA:NAD+ oxidoreductase (rxn03239_c0), EC 1.1.1.35
   NAD + (S)-3-Hydroxyhexadecanoyl-CoA <-> H+ + NADH + 3-Oxopalmitoyl-CoA  (cytosol)
   KEGG R04737; MetaNetX MNXR100548

9. Decanoyl-CoA:acetyl-CoA C-acyltransferase (rxn03243_c0), EC 2.3.1.9, 2.3.1.16
   Acetyl-CoA + Decanoyl-CoA <-> CoA + 3-Oxododecanoyl-CoA  (cytosol)
   KEGG R04742; MetaNetX MNXR95200

10. (S)-3-Hydroxydodecanoyl-CoA:NAD+ oxidoreductase (rxn03242_c0), EC 1.1.1.35
   NAD + (S)-3-Hydroxydodecanoyl-CoA <-> H+ + NADH + 3-Oxododecanoyl-CoA  (cytosol)
   KEGG R04741; MetaNetX MNXR100546

11. Hexanoyl-CoA:acetyl-CoA C-acyltransferase (rxn03248_c0), EC 2.3.1.9, 2.3.1.16
   Acetyl-CoA + Hexanoyl-CoA <-> CoA + 3-Oxooctanoyl-CoA  (cytosol)
   KEGG R04747; MetaNetX MNXR109092

12. (S)-Hydroxyoctanoyl-CoA:NAD+ oxidoreductase (rxn03246_c0), EC 1.1.1.35
   NAD + (S)-Hydroxyoctanoyl-CoA <-> H+ + NADH + 3-Oxooctanoyl-CoA  (cytosol)
   KEGG R04745; MetaNetX MNXR100544

13. rxn03796 (rxn03796_c0), EC 2.3.1.9, 2.3.1.16
   CoA + Benzoyl acetyl-CoA <-> H+ + Acetyl-CoA + Benzoyl-CoA  (cytosol)
   KEGG R05506; MetaNetX MNXR109642

14. Acyl-CoA:acetyl-CoA C-acyltransferase (rxn05831_c0), EC 2.3.1.9, 2.3.1.16
   Acetyl-CoA + Acyl-CoA <-> CoA + 3-Oxoacyl-CoA  (cytosol)
   KEGG R00391; MetaNetX MNXR100928

15. (3S)-3-Hydroxyacyl-CoA:NAD+ oxidoreductase (rxn06037_c0), EC 1.1.1.35
   NAD + (S)-3-Hydroxyacyl-CoA <-> H+ + NADH + 3-Oxoacyl-CoA  (cytosol)
   KEGG R01778; MetaNetX MNXR100551

16. Lauroyl-CoA:acetyl-CoA C-acyltransferase (rxn06510_c0), EC 2.3.1.9, 2.3.1.16
   Acetyl-CoA + Lauroyl-CoA <-> CoA + 3-Oxotetradecanoyl-CoA  (cytosol)
   KEGG R03858; MetaNetX MNXR95201

17. (S)-3-Hydroxytetradecanoyl-CoA:NAD+ oxidoreductase (rxn06777_c0), EC 1.1.1.35
   H+ + NADH + 3-Oxotetradecanoyl-CoA -> NAD + (S)-3-Hydroxytetradecanoyl-CoA  (cytosol)
   KEGG R04739; MetaNetX MNXR100547

18. rxn07681 (rxn07681_c0), EC 2.3.1.9, 2.3.1.16
   Acetyl-CoA + OPC6-CoA <-> CoA + 3-Oxo-OPC8-CoA  (cytosol)
   KEGG R07891; MetaNetX MNXR111474

19. rxn07680 (rxn07680_c0), EC 1.1.1.35
   NAD + 3-Hydroxy-OPC8-CoA <-> H+ + NADH + 3-Oxo-OPC8-CoA  (cytosol)
   KEGG R07890; MetaNetX MNXR111473

20. rxn07685 (rxn07685_c0), EC 2.3.1.9, 2.3.1.16
   Acetyl-CoA + OPC4-CoA <-> CoA + 3-Oxo-OPC6-CoA  (cytosol)
   KEGG R07895; MetaNetX MNXR111478

21. rxn07684 (rxn07684_c0), EC 1.1.1.35
   NAD + 3-Hydroxy-OPC6-CoA <-> H+ + NADH + 3-Oxo-OPC6-CoA  (cytosol)
   KEGG R07894; MetaNetX MNXR111477

22. rxn07689 (rxn07689_c0), EC 2.3.1.9, 2.3.1.16
   Acetyl-CoA + (+)-7-Isojasmonic acid CoA <-> CoA + 3-Oxo-OPC4-CoA  (cytosol)
   KEGG R07899; MetaNetX MNXR111482

23. rxn07688 (rxn07688_c0), EC 1.1.1.35
   NAD + 3-Hydroxy-OPC4-CoA <-> H+ + NADH + 3-Oxo-OPC4-CoA  (cytosol)
   KEGG R07898; MetaNetX MNXR111481

24. rxn07727 (rxn07727_c0), EC 2.3.1.9, 2.3.1.16
   Acetyl-CoA + (4Z,7Z,10Z,13Z,16Z,19Z)-Docosahexaenoyl-CoA <-> CoA + (6Z,9Z,12Z,15Z,18Z,21Z)-3-Oxotetracosahexa-6,9,12,15,18,21-enoyl-CoA  (cytosol)
   KEGG R07937; MetaNetX MNXR111520

25. rxn07743 (rxn07743_c0), EC 2.3.1.9, 2.3.1.16
   Acetyl-CoA + (4Z,7Z,10Z,13Z,16Z)-Docosapentaenoyl-CoA <-> CoA + (6Z,9Z,12Z,15Z,18Z)-3-Oxotetracosapenta-6,9,12,15,18-enoyl-CoA  (cytosol)
   KEGG R07953; MetaNetX MNXR111536

26. 7-methyl-3-oxo-6-octenoyl-CoA:acetyl-CoA C-acyltransferase (rxn07880_c0), EC 2.3.1.9, 2.3.1.16
   CoA + 7-Methyl-3-oxo-6-octenoyl-CoA <-> Acetyl-CoA + 5-Methylhex-4-enoyl-CoA  (cytosol)
   KEGG R08091; MetaNetX MNXR111670

27. 3-methylcrotonyl-CoA:acetyl-CoA C-acyltransferase (rxn07884_c0), EC 2.3.1.9, 2.3.1.16
   CoA + 5-Methyl-3-oxo-4-hexenoyl-CoA <-> H+ + Acetyl-CoA + Dimethylacryloyl-CoA  (cytosol)
   KEGG R08095; MetaNetX MNXR111674

28. 4-Coumarate:CoA ligase (AMP-forming) (rxn01182_c0), EC 6.2.1.12
   ATP + CoA + 4-Coumarate -> PPi + H+ + AMP + 4-Coumaroyl-CoA  (cytosol)
   Genes: NC_019748_1_2945471_2947585
   KEGG R01616; MetaNetX MNXR94998

29. Caffeate:CoA ligase (AMP-forming) (rxn01427_c0), EC 6.2.1.12
   ATP + CoA + Caffeate -> PPi + H+ + AMP + Caffeoyl-CoA  (cytosol)
   Genes: NC_019748_1_2945471_2947585
   KEGG R01943; MetaNetX MNXR96446

30. (S)-3-Hydroxybutanoyl-CoA:NAD+ oxidoreductase (rxn01451_c0), EC 1.1.1.35
   NAD + (S)-3-Hydroxybutyryl-CoA <-> H+ + NADH + Acetoacetyl-CoA  (cytosol)
   KEGG R01975; MetaNetX MNXR100541

31. Ferulate:CoA ligase (AMP-forming) (rxn01571_c0), EC 6.2.1.34
   ATP + CoA + Ferulate -> PPi + H+ + AMP + Feruloyl-CoA  (cytosol)
   Genes: NC_019748_1_245794_247245 or NC_019748_1_2945471_2947585
   KEGG R02194; MetaNetX MNXR99582

32. Sinapate:CoA ligase (AMP-forming) (rxn01590_c0), EC 6.2.1.12
   ATP + CoA + Sinapate -> PPi + H+ + AMP + Sinapoyl-CoA  (cytosol)
   Genes: NC_019748_1_2945471_2947585
   KEGG R02221; MetaNetX MNXR107386

33. trans-Cinnamate:CoA ligase (AMP-forming) (rxn01613_c0), EC 6.2.1.12
   ATP + CoA + (E)-Cinnamate -> PPi + H+ + AMP + Cinnamoyl-CoA  (cytosol)
   Genes: NC_019748_1_2945471_2947585
   KEGG R02255; MetaNetX MNXR107411

34. 3alpha,7alpha,24-trihydroxy-5beta-cholestanoyl-CoA:NAD+ oxidoreductase (rxn03287_c0), EC 1.1.1.35
   NAD + 3alpha,7alpha,24-Trihydroxy-5beta-cholestanoyl-CoA <-> H+ + NADH + 3alpha,7alpha-Dihydroxy-5beta-24-oxocholestanoyl-CoA  (cytosol)
   KEGG R04810; MetaNetX MNXR109134

35. acetyl-CoA C-acyltransferase, putative / 3-ketoacyl-CoA thiolase, putative (rxn03288_c0), EC 2.3.1.9, 2.3.1.16
   CoA + 3alpha,7alpha-Dihydroxy-5beta-24-oxocholestanoyl-CoA -> Propionyl-CoA + Chenodeoxyglycocholoyl-CoA  (cytosol)

36. 3alpha,7alpha,12alpha,24-tetrahydroxy-5beta-cholestanoyl-CoA:NAD+ oxidoreductase (rxn03289_c0), EC 1.1.1.35
   NAD + 3alpha,7alpha,12alpha,24-Tetrahydroxy-5beta-cholestanoyl-CoA <-> H+ + NADH + 3alpha,7alpha,12alpha-Trihydroxy-5beta-24-oxocholestanoyl-CoA  (cytosol)
   KEGG R04812; MetaNetX MNXR109136

37. 3alpha,7alpha,12alpha,24-tetrahydroxy-5beta-cholestanoyl-CoA:NAD+ oxidoreductase (rxn15495_c0), EC 1.1.1.35
   NAD + (24R,25R)-3alpha,7alpha,12alpha,24-Tetrahydroxy-5beta-cholestan-26- oyl-CoA <-> H+ + NADH + 3alpha,7alpha,12alpha-Trihydroxy-5beta-24-oxocholestanoyl-CoA  (cytosol)

38. (3S)-3-Hydroxyacyl-CoA:NAD+ oxidoreductase (rxn03860_c0), EC 1.1.1.35
   NAD + (Hydroxymethylphenyl)succinyl-CoA <-> H+ + NADH + Benzoylsuccinyl-CoA  (cytosol)
   KEGG R05575; MetaNetX MNXR109693

39. 4-coumarate:CoA ligase (AMP-forming) (rxn04437_c0), EC 6.2.1.12
   ATP + CoA + 5-Hydroxyferulate -> PPi + AMP + 5-Hydroxyferuloyl-CoA  (cytosol)
   Genes: NC_019748_1_2945471_2947585
   KEGG R06583; MetaNetX MNXR110369

40. (S)-3-hydroxyacyl-CoA:NAD+ oxidoreductase (rxn04750_c0), EC 1.1.1.35
   H+ + NADH + 3-Oxoadipyl-CoA -> NAD + (3S)-3-Hydroxyadipyl-CoA  (cytosol)
   KEGG R06941; MetaNetX MNXR100555

41. 3-hydroxy-5-methylhex-4-enoyl-CoA:NAD+ oxidoreductase (rxn07883_c0), EC 1.1.1.35
   NAD + 3-Hydroxy-5-methylhex-4-enoyl-CoA <-> H+ + NADH + 5-Methyl-3-oxo-4-hexenoyl-CoA  (cytosol)
   KEGG R08094; MetaNetX MNXR111673

42. 3-hydroxyacyl-CoA dehydrogenase (3-oxooctadecanoyl-CoA) (rxn08700_c0), EC 1.1.1.35
   NAD + (S)-3-Hydroxyoctadecanoyl-CoA -> H+ + NADH + 3-Oxostearoyl-CoA  (cytosol)

43. 3-ketoacyl-CoA thiolase (rxn08767_c0), EC 2.3.1.9, 2.3.1.16
   CoA + 3-Oxostearoyl-CoA -> H+ + Acetyl-CoA + Palmitoyl-CoA  (cytosol)

44. 3-Hydroxy-2-methylpropanoate:NAD+ oxidoreductase (rxn15510_c0), EC 1.1.1.31
   NAD + (2R)-3-hydroxy-2-methylpropanoate <-> H+ + NADH + (2S)-2-methyl-3-oxopropanoate  (cytosol)

Genes: NC_019748_1_2945471_2947585, NC_019748_1_245794_247245